Pseudomonas_aeruginosa_KBase_DEMETER (hzauzqy/Exogenous-Nutrients), a genome-scale metabolic model of Pseudomonas aeruginosa: subsystems with one or two reactions

Ascorbate and aldarate metabolism
1. L-Arabinono-1,4-lactone lactonohydrolase (AB14LACH)
   L-Arabinono-1,4-lactone + H2O <=> L-Arabinonate + H+  (cytosol)
   Genes: Pseudomonas_paraeruginosa_ATCC_9027.fna_assembly.RAST.CDS.1670
2. 2,5-diketo-D-gluconate reductase (NADPH) (DKGR)
   2,5-diketo-D-gluconate + H+ + NADPH <=> 5-Dehydro-D-gluconate + NADP+  (cytosol)
   Genes: Pseudomonas_paraeruginosa_ATCC_9027.fna_assembly.RAST.CDS.1799

Phosphonate and phosphinate metabolism
1. 2 aminoethylphosphonate pyruvate transaminase (AEPPT)
   (2-Aminoethyl)phosphonate + Pyruvate => L-alanine + Phosphonoacetaldehyde  (cytosol)
   Genes: Pseudomonas_paraeruginosa_ATCC_9027.fna_assembly.RAST.CDS.3264

G
1. enterochelin synthase (ENTCS)
   3 (2,3-Dihydroxybenzoyl)adenylate + 3 L-seryl-AMP => 6 AMP + Enterochelin + 9 H+  (cytosol)
   Genes: Pseudomonas_paraeruginosa_ATCC_9027.fna_assembly.RAST.CDS.3399
2. bio1
   0.0028062 10-Formyltetrahydrofolate + 0.0028062 2-Demethylmenaquinone 8 + 0.0028062 5-Methyltetrahydrofolate + 0.0028062 acyl carrier protein + 0.025011 Peptidoglycan polymer (n subunits) + 0.0028062 Adenosylcobalamin + 0.42793 L-alanine + 0.0028062 S-Adenosyl-L-methionine + 0.2467 L-arginine + 0.20083 L-asparagine + 0.20083 L-aspartate + 40.1102 ATP + 0.0028062 Biotin + 0.0028062 calcium(2+) + 0.0028062 Chloride + 0.031145 cardiolipin (tetraoctadecanoyl, n-C18:0) + 0.0028062 CoA + 0.0028062 Co2+ + 0.025011 core oligosaccharide lipid A + 0.084104 CTP + 0.0028062 Cu2+ + 0.076147 L-cysteine + 0.0107 dATP + 0.021336 dCTP + 0.021336 dGTP + DNA replication + 0.02504 dTDP-L-rhamnose + 0.0107 dTTP + 0.0028062 FAD + 0.0028062 Fe2+ + 0.0028062 Fe3+ + 0.0028062 FMN + 0.21909 L-glutamine + 0.21909 L-glutamate + 0.50987 Glycine + 0.0028062 Reduced glutathione + 0.13541 GTP + 35.5403 H2O + 0.079264 L-histidine + 0.2418 L-isoleucine + 0.0028062 potassium + 0.02504 KDO(2)-lipid IV(A) with laurate + 0.37539 L-leucine + 0.28544 L-lysine + 0.1278 L-methionine + 0.0028062 magnesium + 0.0028062 Mn2+ + 0.0028062 Menaquinone 8 + 0.0028062 NAD+ + 0.0028062 NADP+ + 0.031145 phosphatidylethanolamine (dioctadecanoyl, n-C18:0) + 0.031145 Phosphatidylglycerol (dioctadecanoyl, n-C18:0) + 0.15452 L-phenylalanine + 0.0028062 Protoheme + 0.18435 L-proline + Protein biosynthesis + 0.0028062 Putrescine + 0.0028062 Pyridoxal 5-phosphate + 0.0028062 Ubiquinone-8 + 0.0028062 Riboflavin + RNA transcription + 0.17946 L-serine + 0.0028062 Siroheme + 0.0028062 sulfate + 0.0028062 Spermidine + 0.0028062 5,6,7,8-Tetrahydrofolate + 0.0028062 Thiamine diphosphate + 0.21107 L-threonine + 0.047202 L-tryptophan + 0.12068 L-tyrosine + 0.0028062 UDP-N-acetyl-alpha-D-glucosamine(2-) + 0.025011 Undecaprenyl diphosphate + 0.090832 UTP + 0.35223 L-valine + 0.0028062 Zinc => 0.025011 Peptidoglycan polymer (n-1 subunits) + 40 ADP + 0.0028062 apoprotein + Produced biomass + 0.0028062 Cobinamide + 0.0028062 5,6-Dimethylbenzimidazole + 40 H+ + 39.9972 phosphate + 0.48459 Diphosphate  (cytosol)

Nucleotide sugar metabolism
1. Glucose-1-Phosphate Thymidylyltransferase (G1PTT), EC 2.7.7.24
   dTTP + D-Glucose 1-phosphate + H+ => dTDP-glucose(2-) + Diphosphate  (cytosol)
   Genes: Pseudomonas_paraeruginosa_ATCC_9027.fna_assembly.RAST.CDS.945
2. DTDPglucose 4, 6-Dehydratase (TDPGDH), EC 4.2.1.46
   dTDP-glucose(2-) => dTDP-4-dehydro-6-deoxy-alpha-D-glucose(2-) + H2O  (cytosol)
   Genes: Pseudomonas_paraeruginosa_ATCC_9027.fna_assembly.RAST.CDS.947

Tetrahydrobiopterin metabolism
1. GTP Cyclohydrolase I (GTPCI), EC 3.5.4.16
   GTP + H2O => 7,8-dihydroneopterin 3-triphosphate(4-) + Formate + H+  (cytosol)
   Genes: Pseudomonas_paraeruginosa_ATCC_9027.fna_assembly.RAST.CDS.4757 or Pseudomonas_paraeruginosa_ATCC_9027.fna_assembly.RAST.CDS.5463 or Pseudomonas_paraeruginosa_ATCC_9027.fna_assembly.RAST.CDS.2311
2. Tetrahydrobiopterin-4A-Carbinolamine Dehydratase (THBPT4ACAMDASE)
   4a-hydroxytetrahydrobiopterin => 6,7-dihydrobiopterin + H2O  (cytosol)
   Genes: Pseudomonas_paraeruginosa_ATCC_9027.fna_assembly.RAST.CDS.5021

Miscellaneous
1. Carboxylic Acid Dissociation (H2CO3D)
   CO2 + H2O <=> H+ + Bicarbonate  (cytosol)
   Genes: Pseudomonas_paraeruginosa_ATCC_9027.fna_assembly.RAST.CDS.4617 or Pseudomonas_paraeruginosa_ATCC_9027.fna_assembly.RAST.CDS.2711 or Pseudomonas_paraeruginosa_ATCC_9027.fna_assembly.RAST.CDS.2850

Inorganic ion metabolism
1. Hg:NADP+ oxidoreductase (HGOR)
   Mercury + NADP+ <=> H+ + Hg2+ + NADPH  (cytosol)
   Genes: Pseudomonas_paraeruginosa_ATCC_9027.fna_assembly.RAST.CDS.38

Geraniol degradation
1. 3-hydroxy-3-(4-methylpent-3-en-1-yl)glutaryl-CoA acetate-lyase (HMPGCOAAL)
   3-Hydroxy-3-(4-methylpent-3-en-1-yl)glutaryl-CoA <=> 7-Methyl-3-oxo-6-octenoyl-CoA + Acetate  (cytosol)
   Genes: Pseudomonas_paraeruginosa_ATCC_9027.fna_assembly.RAST.CDS.2754

Biosynthesis of siderophore group nonribosomal peptides
1. isochorismatase (ICHORT), EC 3.3.2.1
   H2O + Isochorismate => 2,3-Dihydro-2,3-dihydroxybenzoate + Pyruvate  (cytosol)
   Genes: Pseudomonas_paraeruginosa_ATCC_9027.fna_assembly.RAST.CDS.2314 or Pseudomonas_paraeruginosa_ATCC_9027.fna_assembly.RAST.CDS.4238

Aminophosphonate metabolism
1. phosphonoacetaldehyde hydrolase (PACTH)
   H2O + Phosphonoacetaldehyde => Acetaldehyde + phosphate  (cytosol)
   Genes: Pseudomonas_paraeruginosa_ATCC_9027.fna_assembly.RAST.CDS.3263

Lipoate metabolism
1. RE1944 (RE1944C), EC 2.7.7.63, 6.3.1.20
   ATP + Lipoate <=> lipoyl-AMP(1-) + Diphosphate  (cytosol)
   Genes: Pseudomonas_paraeruginosa_ATCC_9027.fna_assembly.RAST.CDS.3146

Selenoamino acid metabolism
1. Selenomethionine Adenosyltransferase (SELMETAT), EC 2.5.1.6
   ATP + H2O + selenomethionine => phosphate + Diphosphate + Se-Adenosylselenomethionine  (cytosol)
   Genes: Pseudomonas_paraeruginosa_ATCC_9027.fna_assembly.RAST.CDS.5668
2. Selenophosphate Synthase (SELNPS), EC 2.7.9.3
   ATP + H2O + Selenide => AMP + phosphate + Selenophosphate  (cytosol)
   Genes: Pseudomonas_paraeruginosa_ATCC_9027.fna_assembly.RAST.CDS.2278

CoA catabolism
1. ATP:Pantothenate 4-Phosphotransferase (r0679), EC 2.7.1.33
   N-[(R)-pantothenoyl]-L-cysteinate + ATP <=> N-((R)-4-Phosphopantothenoyl)-L-cysteine + ADP + H+  (cytosol)
   Genes: Pseudomonas_paraeruginosa_ATCC_9027.fna_assembly.RAST.CDS.3030